Pathway: Biosynthesis of amino acids - Nostoc sp. NIES-3756
KEGG pathway non01230
Organism: Nostoc sp. NIES-3756 (Prokaryotes > Bacteria > Cyanobacteriota > Nostoc)
Genes are placed on KEGG's reference pathway by orthology. The organism may not use every step.
Class: Pathway map

This map presents a modular architecture of the biosynthesis pathways of twenty amino acids, which may be viewed as consisting of the core part and its extensions. The core part is the KEGG module for conversion of three-carbon compounds from glyceraldehyde-3P to pyruvate, together with the pathways around serine and glycine. This KEGG module is the most conserved one in the KEGG MODULE database and is found in almost all the completely sequenced genomes. The extensions are the pathways containing the reaction modules RM001, RM033, RM032, and RM002 for biosynthesis of branched-chain amino acids (left) and basic amino acids (bottom), and the pathways for biosynthesis of histidine and aromatic amino acids (top right). It is interesting to note that the so-called essential amino acids that cannot be synthesized in human and other organisms generally appear in these extensions. Furthermore, the bottom extension of basic amino acids appears to be most divergent containing multiple pathways for lysine biosynthesis and multiple gene sets for arginine biosynthesis.

Lysine biosynthesis, DAP aminotransferase pathway, aspartate => lysine (module M00527, complete in this genome)
Step 1: L-Aspartate => 4-Phospho-L-aspartate. ATP + L-Aspartate <=> ADP + 4-Phospho-L-aspartate (R00480, EC 2.7.2.4). Catalysed by aspartate kinase: NOS3756_42760.
Step 2: 4-Phospho-L-aspartate => L-Aspartate 4-semialdehyde. L-Aspartate 4-semialdehyde + Orthophosphate + NADP+ <=> 4-Phospho-L-aspartate + NADPH + H+ (R02291, EC 1.2.1.11). Catalysed by aspartate-semialdehyde dehydrogenase: NOS3756_42470.
Step 3: L-Aspartate 4-semialdehyde => (2S,4S)-4-Hydroxy-2,3,4,5-tetrahydrodipicolinate. L-Aspartate 4-semialdehyde + Pyruvate <=> (2S,4S)-4-Hydroxy-2,3,4,5-tetrahydrodipicolinate + H2O (R10147, EC 4.3.3.7). Catalysed by 4-hydroxy-tetrahydrodipicolinate synthase: dapA (NOS3756_42480).
Step 4: (2S,4S)-4-Hydroxy-2,3,4,5-tetrahydrodipicolinate => 2,3,4,5-Tetrahydrodipicolinate. 2,3,4,5-Tetrahydrodipicolinate + NAD+ + H2O <=> (2S,4S)-4-Hydroxy-2,3,4,5-tetrahydrodipicolinate + NADH + H+ (R04198, EC 1.17.1.8). Catalysed by 4-hydroxy-tetrahydrodipicolinate reductase: NOS3756_50020. Alternatively: 2,3,4,5-Tetrahydrodipicolinate + NADP+ + H2O <=> (2S,4S)-4-Hydroxy-2,3,4,5-tetrahydrodipicolinate + NADPH + H+ (R04199, EC 1.17.1.8). Catalysed by 4-hydroxy-tetrahydrodipicolinate reductase: NOS3756_50020.
Step 5: 2,3,4,5-Tetrahydrodipicolinate => LL-2,6-Diaminoheptanedioate. LL-2,6-Diaminoheptanedioate + 2-Oxoglutarate <=> 2,3,4,5-Tetrahydrodipicolinate + L-Glutamate + H2O (R07613, EC 2.6.1.83). Catalysed by LL-diaminopimelate aminotransferase: NOS3756_08610, NOS3756_37930, NOS3756_44670.
Step 6: LL-2,6-Diaminoheptanedioate <=> meso-2,6-Diaminoheptanedioate (R02735, EC 5.1.1.7). Catalysed by diaminopimelate epimerase: dapF_1 (NOS3756_22540), dapF_2 (NOS3756_27190).
Step 7: meso-2,6-Diaminoheptanedioate => L-Lysine. meso-2,6-Diaminoheptanedioate <=> L-Lysine + CO2 (R00451, EC 4.1.1.20). Catalysed by diaminopimelate decarboxylase: NOS3756_08190.

Glycolysis, core module involving three-carbon compounds (module M00002, complete in this genome)
Step 1: Glycerone phosphate <=> D-Glyceraldehyde 3-phosphate. D-Glyceraldehyde 3-phosphate <=> Glycerone phosphate (R01015, EC 5.3.1.1). Catalysed by triosephosphate isomerase (TIM): tpiA (NOS3756_03480).
Step 2: D-Glyceraldehyde 3-phosphate <=> 3-Phospho-D-glyceroyl phosphate. D-Glyceraldehyde 3-phosphate + Orthophosphate + NAD+ <=> 3-Phospho-D-glyceroyl phosphate + NADH + H+ (R01061, EC 1.2.1.12, 1.2.1.59). Catalysed by glyceraldehyde 3-phosphate dehydrogenase (phosphorylating): NOS3756_07090; glyceraldehyde-3-phosphate dehydrogenase (NAD(P)+) (phosphorylating): NOS3756_28700. Alternatively: D-Glyceraldehyde 3-phosphate + Orthophosphate + NADP+ <=> 3-Phospho-D-glyceroyl phosphate + NADPH + H+ (R01063, EC 1.2.1.59). Catalysed by glyceraldehyde-3-phosphate dehydrogenase (NAD(P)+) (phosphorylating): NOS3756_28700.
Step 3: 3-Phospho-D-glyceroyl phosphate <=> 3-Phospho-D-glycerate. ATP + 3-Phospho-D-glycerate <=> ADP + 3-Phospho-D-glyceroyl phosphate (R01512, EC 2.7.2.3). Catalysed by phosphoglycerate kinase: pgk (NOS3756_49900).
Step 4: 3-Phospho-D-glycerate <=> 2-Phospho-D-glycerate. 2-Phospho-D-glycerate <=> 3-Phospho-D-glycerate (R01518, EC 5.4.2.12). Catalysed by 2,3-bisphosphoglycerate-independent phosphoglycerate mutase: NOS3756_12250.
Step 5: 2-Phospho-D-glycerate <=> Phosphoenolpyruvate. 2-Phospho-D-glycerate <=> Phosphoenolpyruvate + H2O (R00658, EC 4.2.1.11). Catalysed by enolase 1/2/3: NOS3756_42130.
Step 6: Phosphoenolpyruvate => Pyruvate. ATP + Pyruvate <=> ADP + Phosphoenolpyruvate (R00200, EC 2.7.1.40). Catalysed by pyruvate kinase: NOS3756_07080, NOS3756_19300.

Tryptophan biosynthesis, chorismate => tryptophan (module M00023, complete in this genome)
Step 1: Chorismate => Anthranilate. Chorismate + Ammonia <=> Anthranilate + Pyruvate + H2O (R00985, EC 4.1.3.27). Catalysed by anthranilate synthase component I: NOS3756_34320; anthranilate synthase component II: NOS3756_06550; anthranilate synthase: trpE (NOS3756_17860), NOS3756_31800. Alternatively: Chorismate + L-Glutamine <=> Anthranilate + Pyruvate + L-Glutamate (R00986, EC 4.1.3.27). Catalysed by anthranilate synthase component I: NOS3756_34320; anthranilate synthase component II: NOS3756_06550; anthranilate synthase: trpE, NOS3756_31800.
Step 2: Anthranilate => N-(5-Phospho-D-ribosyl)anthranilate. N-(5-Phospho-D-ribosyl)anthranilate + Diphosphate <=> Anthranilate + 5-Phospho-alpha-D-ribose 1-diphosphate (R01073, EC 2.4.2.18). Catalysed by anthranilate phosphoribosyltransferase: trpD_1 (NOS3756_17470), trpD_2 (NOS3756_17820).
Step 3: N-(5-Phospho-D-ribosyl)anthranilate <=> 1-(2-Carboxyphenylamino)-1-deoxy-D-ribulose 5-phosphate (R03509, EC 5.3.1.24). Catalysed by phosphoribosylanthranilate isomerase: NOS3756_54710.
Step 4: 1-(2-Carboxyphenylamino)-1-deoxy-D-ribulose 5-phosphate => Indoleglycerol phosphate. 1-(2-Carboxyphenylamino)-1-deoxy-D-ribulose 5-phosphate <=> Indoleglycerol phosphate + CO2 + H2O (R03508, EC 4.1.1.48). Catalysed by indole-3-glycerol phosphate synthase: trpC_1 (NOS3756_17850), trpC_2 (NOS3756_31780), trpC_3 (NOS3756_35460).
Step 5: Indoleglycerol phosphate => L-Tryptophan. L-Serine + Indoleglycerol phosphate <=> L-Tryptophan + D-Glyceraldehyde 3-phosphate + H2O (R02722, EC 4.2.1.20). Catalysed by tryptophan synthase alpha chain: trpA_1 (NOS3756_10560), trpA_2 (NOS3756_17840); tryptophan synthase beta chain: trpB_1 (NOS3756_17830), trpB_2 (NOS3756_47450).

Threonine biosynthesis, aspartate => homoserine => threonine (module M00018, complete in this genome)
Step 1: L-Aspartate => 4-Phospho-L-aspartate. Reaction R00480 (NOS3756_42760), as in step 1 of module M00527.
Step 2: 4-Phospho-L-aspartate => L-Aspartate 4-semialdehyde. Reaction R02291 (NOS3756_42470), as in step 2 of module M00527.
Step 3: L-Aspartate 4-semialdehyde => L-Homoserine. L-Homoserine + NAD+ <=> L-Aspartate 4-semialdehyde + NADH + H+ (R01773, EC 1.1.1.3). Catalysed by homoserine dehydrogenase: NOS3756_05790. Alternatively: L-Homoserine + NADP+ <=> L-Aspartate 4-semialdehyde + NADPH + H+ (R01775, EC 1.1.1.3). Catalysed by homoserine dehydrogenase: NOS3756_05790.
Step 4: L-Homoserine => O-Phospho-L-homoserine. ATP + L-Homoserine <=> ADP + O-Phospho-L-homoserine (R01771, EC 2.7.1.39). Catalysed by homoserine kinase: NOS3756_15360.
Step 5: O-Phospho-L-homoserine => L-Threonine. O-Phospho-L-homoserine + H2O <=> L-Threonine + Orthophosphate (R01466, EC 4.2.3.1). Catalysed by threonine synthase: NOS3756_37450, NOS3756_41180.

Ornithine biosynthesis, glutamate => ornithine (module M00028, complete in this genome)
Step 1: L-Glutamate => N-Acetyl-L-glutamate. Acetyl-CoA + L-Glutamate <=> CoA + N-Acetyl-L-glutamate (R00259, EC 2.3.1.1). Catalysed by amino-acid N-acetyltransferase: NOS3756_49240; glutamate N-acetyltransferase / amino-acid N-acetyltransferase: argJ (NOS3756_22740), NOS3756_25690.
Step 2: N-Acetyl-L-glutamate => N-Acetyl-L-glutamate 5-phosphate. ATP + N-Acetyl-L-glutamate <=> ADP + N-Acetyl-L-glutamate 5-phosphate (R02649, EC 2.7.2.8). Catalysed by acetylglutamate kinase: argB (NOS3756_44390).
Step 3: N-Acetyl-L-glutamate 5-phosphate => N-Acetyl-L-glutamate 5-semialdehyde. N-Acetyl-L-glutamate 5-semialdehyde + Orthophosphate + NADP+ <=> N-Acetyl-L-glutamate 5-phosphate + NADPH + H+ (R03443, EC 1.2.1.38). Catalysed by N-acetyl-gamma-glutamyl-phosphate reductase: NOS3756_11490, argC (NOS3756_42120).
Step 4: N-Acetyl-L-glutamate 5-semialdehyde => N-Acetylornithine. N-Acetylornithine + 2-Oxoglutarate <=> N-Acetyl-L-glutamate 5-semialdehyde + L-Glutamate (R02283, EC 2.6.1.11). Catalysed by acetylornithine/N-succinyldiaminopimelate aminotransferase: NOS3756_48720.
Step 5: N-Acetylornithine => L-Ornithine. N-Acetylornithine + L-Glutamate <=> L-Ornithine + N-Acetyl-L-glutamate (R02282, EC 2.3.1.35). Catalysed by glutamate N-acetyltransferase / amino-acid N-acetyltransferase: argJ, NOS3756_25690.

Pentose phosphate pathway, non-oxidative phase, fructose-6P => ribose-5P (module M00007, complete in this genome)
Step 1: D-Fructose 6-phosphate + D-Glyceraldehyde 3-phosphate <=> D-Erythrose 4-phosphate + D-Xylulose 5-phosphate (R01067, EC 2.2.1.1). Catalysed by transketolase: NOS3756_15330.
Step 2: D-Erythrose 4-phosphate + D-Fructose 6-phosphate <=> Sedoheptulose 7-phosphate + D-Glyceraldehyde 3-phosphate. Sedoheptulose 7-phosphate + D-Glyceraldehyde 3-phosphate <=> D-Erythrose 4-phosphate + D-Fructose 6-phosphate (R08575, EC 2.2.1.2). Catalysed by transaldolase: tal_1 (NOS3756_07070), tal_2 (NOS3756_12910).
Step 3: Sedoheptulose 7-phosphate + D-Glyceraldehyde 3-phosphate <=> D-Ribose 5-phosphate + D-Xylulose 5-phosphate (R01641, EC 2.2.1.1). Catalysed by transketolase: NOS3756_15330.
Step 4: D-Xylulose 5-phosphate <=> D-Ribulose 5-phosphate. D-Ribulose 5-phosphate <=> D-Xylulose 5-phosphate (R01529, EC 5.1.3.1). Catalysed by ribulose-phosphate 3-epimerase: NOS3756_50190.
Step 5: D-Ribulose 5-phosphate <=> D-Ribose 5-phosphate. D-Ribose 5-phosphate <=> D-Ribulose 5-phosphate (R01056, EC 5.3.1.6). Catalysed by ribose 5-phosphate isomerase A: NOS3756_41730.

Citrate cycle, first carbon oxidation, oxaloacetate => 2-oxoglutarate (module M00010, complete in this genome)
Step 1: Oxaloacetate + Acetyl-CoA => Citrate. Citrate + CoA <=> Acetyl-CoA + H2O + Oxaloacetate (R00351, EC 2.3.3.1, 2.3.3.5). Catalysed by citrate synthase: NOS3756_34610.
Step 2: Citrate => Isocitrate. Citrate <=> cis-Aconitate + H2O (R01325, EC 4.2.1.3). Catalysed by aconitate hydratase 2 / 2-methylisocitrate dehydratase: NOS3756_07570. Then: Isocitrate <=> cis-Aconitate + H2O (R01900, EC 4.2.1.3). Catalysed by aconitate hydratase 2 / 2-methylisocitrate dehydratase: NOS3756_07570. Alternatively: Citrate <=> Isocitrate (R01324, EC 4.2.1.3). Catalysed by aconitate hydratase 2 / 2-methylisocitrate dehydratase: NOS3756_07570.
Step 3: Isocitrate => 2-Oxoglutarate. Isocitrate + NADP+ <=> Oxalosuccinate + NADPH + H+ (R01899, EC 1.1.1.42). Catalysed by isocitrate dehydrogenase: NOS3756_19160. Then: Oxalosuccinate <=> 2-Oxoglutarate + CO2 (R00268, EC 1.1.1.42). Catalysed by isocitrate dehydrogenase: NOS3756_19160. Alternatively: Isocitrate + NADP+ <=> 2-Oxoglutarate + CO2 + NADPH + H+ (R00267, EC 1.1.1.42). Catalysed by isocitrate dehydrogenase: NOS3756_19160.

Proline biosynthesis, glutamate => proline (module M00015, complete in this genome)
Step 1: L-Glutamate => L-Glutamyl 5-phosphate. ATP + L-Glutamate <=> ADP + L-Glutamyl 5-phosphate (R00239, EC 2.7.2.11). Catalysed by glutamate 5-kinase: NOS3756_04310.
Step 2: L-Glutamyl 5-phosphate => L-Glutamate 5-semialdehyde. L-Glutamate 5-semialdehyde + Orthophosphate + NADP+ <=> L-Glutamyl 5-phosphate + NADPH + H+ (R03313, EC 1.2.1.41). Catalysed by glutamate-5-semialdehyde dehydrogenase: NOS3756_29180, NOS3756_29670.
Step 3: L-Glutamate 5-semialdehyde => (S)-1-Pyrroline-5-carboxylate. L-Glutamate 5-semialdehyde <=> (S)-1-Pyrroline-5-carboxylate + H2O (R03314). Non-enzymatic.
Step 4: (S)-1-Pyrroline-5-carboxylate => L-Proline. L-Proline + NADP+ <=> (S)-1-Pyrroline-5-carboxylate + NADPH + H+ (R01251, EC 1.5.1.2). Catalysed by pyrroline-5-carboxylate reductase: NOS3756_24870, NOS3756_40610.

Arginine biosynthesis, ornithine => arginine (module M00844, complete in this genome)
Step 1: Carbamoyl phosphate + L-Ornithine => L-Citrulline. Carbamoyl phosphate + L-Ornithine <=> Orthophosphate + L-Citrulline (R01398, EC 2.1.3.3). Catalysed by ornithine carbamoyltransferase: NOS3756_37800.
Step 2: L-Citrulline + L-Aspartate => N-(L-Arginino)succinate. ATP + L-Citrulline + L-Aspartate <=> AMP + Diphosphate + N-(L-Arginino)succinate (R01954, EC 6.3.4.5). Catalysed by argininosuccinate synthase: NOS3756_50370.
Step 3: N-(L-Arginino)succinate => L-Arginine + Fumarate. N-(L-Arginino)succinate <=> Fumarate + L-Arginine (R01086, EC 4.3.2.1). Catalysed by argininosuccinate lyase: NOS3756_03770.

Cysteine biosynthesis, serine => cysteine (module M00021, complete in this genome)
Step 1: L-Serine => O-Acetyl-L-serine. L-Serine + Acetyl-CoA <=> O-Acetyl-L-serine + CoA (R00586, EC 2.3.1.30). Catalysed by serine O-acetyltransferase: NOS3756_14450, NOS3756_17330, NOS3756_35650.
Step 2: O-Acetyl-L-serine + Hydrogen sulfide => L-Cysteine. O-Acetyl-L-serine + Hydrogen sulfide <=> L-Cysteine + Acetate (R00897, EC 2.5.1.47). Catalysed by cysteine synthase: NOS3756_32190, NOS3756_46670, NOS3756_47210.

Valine/isoleucine biosynthesis, pyruvate => valine / 2-oxobutanoate => isoleucine (module M00019, partly present)
Step 1: Pyruvate => (S)-2-Acetolactate. (S)-2-Acetolactate + CO2 <=> 2 Pyruvate (R00226, EC 2.2.1.6). Catalysed by acetolactate synthase I/II/III large subunit: NOS3756_09370, NOS3756_19600; acetolactate synthase I/III small subunit: ilvH (NOS3756_02460).
Step 2: (S)-2-Acetolactate <=> 3-Hydroxy-3-methyl-2-oxobutanoic acid (R05071, EC 1.1.1.86). Catalysed by ketol-acid reductoisomerase: NOS3756_52180.
Step 3: 3-Hydroxy-3-methyl-2-oxobutanoic acid => (R)-2,3-Dihydroxy-3-methylbutanoate. (R)-2,3-Dihydroxy-3-methylbutanoate + NADP+ <=> 3-Hydroxy-3-methyl-2-oxobutanoic acid + NADPH + H+ (R04440, EC 1.1.1.86). Catalysed by ketol-acid reductoisomerase: NOS3756_52180.
Alternative to steps 2-3: (S)-2-Acetolactate => (R)-2,3-Dihydroxy-3-methylbutanoate. (R)-2,3-Dihydroxy-3-methylbutanoate + NADP+ <=> (S)-2-Acetolactate + NADPH + H+ (R04439, EC 1.1.1.86). Catalysed by ketol-acid reductoisomerase: NOS3756_52180.
Step 4: (R)-2,3-Dihydroxy-3-methylbutanoate => 3-Methyl-2-oxobutanoic acid. (R)-2,3-Dihydroxy-3-methylbutanoate <=> 3-Methyl-2-oxobutanoic acid + H2O (R04441, EC 4.2.1.9). Catalysed by dihydroxy-acid dehydratase: NOS3756_07930, NOS3756_12830.
Step 5: 3-Methyl-2-oxobutanoic acid <=> L-Valine. Reaction R01214. No gene is listed for this step.
Step 6: New starting compound: 2-Oxobutanoate => (S)-2-Aceto-2-hydroxybutanoate. Pyruvate + 2-Oxobutanoate <=> (S)-2-Aceto-2-hydroxybutanoate + CO2 (R08648, EC 2.2.1.6). Catalysed by acetolactate synthase I/II/III large subunit: NOS3756_09370, NOS3756_19600; acetolactate synthase I/III small subunit: ilvH.
Step 7: (S)-2-Aceto-2-hydroxybutanoate <=> (R)-3-Hydroxy-3-methyl-2-oxopentanoate (R05069, EC 1.1.1.86). Catalysed by ketol-acid reductoisomerase: NOS3756_52180.
Step 8: (R)-3-Hydroxy-3-methyl-2-oxopentanoate => (R)-2,3-Dihydroxy-3-methylpentanoate. (R)-2,3-Dihydroxy-3-methylpentanoate + NADP+ <=> (R)-3-Hydroxy-3-methyl-2-oxopentanoate + NADPH + H+ (R05068, EC 1.1.1.86). Catalysed by ketol-acid reductoisomerase: NOS3756_52180.
Step 9: (R)-2,3-Dihydroxy-3-methylpentanoate => (S)-3-Methyl-2-oxopentanoic acid. (R)-2,3-Dihydroxy-3-methylpentanoate <=> (S)-3-Methyl-2-oxopentanoic acid + H2O (R05070, EC 4.2.1.9). Catalysed by dihydroxy-acid dehydratase: NOS3756_07930, NOS3756_12830.
Step 10: (S)-3-Methyl-2-oxopentanoic acid <=> L-Isoleucine. Reaction R02199. No gene is listed for this step.

Histidine biosynthesis, PRPP => histidine (module M00026, partly present)
Step 1: 5-Phospho-alpha-D-ribose 1-diphosphate => 1-(5-Phospho-D-ribosyl)-ATP. 1-(5-Phospho-D-ribosyl)-ATP + Diphosphate <=> ATP + 5-Phospho-alpha-D-ribose 1-diphosphate (R01071, EC 2.4.2.17). Catalysed by ATP phosphoribosyltransferase: NOS3756_25570; ATP phosphoribosyltransferase regulatory subunit: hisZ (NOS3756_13490).
Step 2: 1-(5-Phospho-D-ribosyl)-ATP => Phosphoribosyl-AMP. 1-(5-Phospho-D-ribosyl)-ATP + H2O <=> Phosphoribosyl-AMP + Diphosphate (R04035, EC 3.6.1.31). Catalysed by phosphoribosyl-AMP cyclohydrolase / phosphoribosyl-ATP pyrophosphohydrolase: NOS3756_02980.
Step 3: Phosphoribosyl-AMP => 5-(5-Phospho-D-ribosylaminoformimino)-1-(5-phosphoribosyl)-imidazole-4-carboxamide. Phosphoribosyl-AMP + H2O <=> 5-(5-Phospho-D-ribosylaminoformimino)-1-(5-phosphoribosyl)-imidazole-4-carboxamide (R04037, EC 3.5.4.19). Catalysed by phosphoribosyl-AMP cyclohydrolase / phosphoribosyl-ATP pyrophosphohydrolase: NOS3756_02980.
Step 4: 5-(5-Phospho-D-ribosylaminoformimino)-1-(5-phosphoribosyl)-imidazole-4-carboxamide <=> N-(5'-Phospho-D-1'-ribulosylformimino)-5-amino-1-(5''-phospho-D-ribosyl)-4-imidazolecarboxamide (R04640, EC 5.3.1.16). Catalysed by phosphoribosylformimino-5-aminoimidazole carboxamide ribotide isomerase: NOS3756_10170.
Step 5: N-(5'-Phospho-D-1'-ribulosylformimino)-5-amino-1-(5''-phospho-D-ribosyl)-4-imidazolecarboxamide => D-erythro-1-(Imidazol-4-yl)glycerol 3-phosphate. N-(5'-Phospho-D-1'-ribulosylformimino)-5-amino-1-(5''-phospho-D-ribosyl)-4-imidazolecarboxamide + L-Glutamine <=> D-erythro-1-(Imidazol-4-yl)glycerol 3-phosphate + 1-(5'-Phosphoribosyl)-5-amino-4-imidazolecarboxamide + L-Glutamate (R04558, EC 4.3.2.10). Catalysed by imidazole glycerol-phosphate synthase subunit HisF: NOS3756_24260; imidazole glycerol-phosphate synthase subunit HisH: hisH (NOS3756_22000).
Step 6: D-erythro-1-(Imidazol-4-yl)glycerol 3-phosphate => 3-(Imidazol-4-yl)-2-oxopropyl phosphate. D-erythro-1-(Imidazol-4-yl)glycerol 3-phosphate <=> 3-(Imidazol-4-yl)-2-oxopropyl phosphate + H2O (R03457, EC 4.2.1.19). Catalysed by imidazoleglycerol-phosphate dehydratase: hisB (NOS3756_03430).
Step 7: 3-(Imidazol-4-yl)-2-oxopropyl phosphate => L-Histidinol phosphate. L-Histidinol phosphate + 2-Oxoglutarate <=> 3-(Imidazol-4-yl)-2-oxopropyl phosphate + L-Glutamate (R03243, EC 2.6.1.9). Catalysed by histidinol-phosphate aminotransferase: NOS3756_16100, NOS3756_34140.
Step 8: L-Histidinol phosphate => L-Histidinol. Reaction R03013. No gene is listed for this step.
Step 9: L-Histidinol => L-Histidinal. L-Histidinol + NAD+ <=> L-Histidinal + NADH + H+ (R03012, EC 1.1.1.23). Catalysed by histidinol dehydrogenase: hisD (NOS3756_14630), NOS3756_32120.
Step 10: L-Histidinal => L-Histidine. L-Histidinal + H2O + NAD+ <=> L-Histidine + NADH + H+ (R01163, EC 1.1.1.23). Catalysed by histidinol dehydrogenase: hisD, NOS3756_32120.

Shikimate pathway, phosphoenolpyruvate + erythrose-4P => chorismate (module M00022, partly present)
Step 1: Phosphoenolpyruvate + D-Erythrose 4-phosphate => 2-Dehydro-3-deoxy-D-arabino-heptonate 7-phosphate. Phosphoenolpyruvate + D-Erythrose 4-phosphate + H2O <=> 2-Dehydro-3-deoxy-D-arabino-heptonate 7-phosphate + Orthophosphate (R01826, EC 2.5.1.54). Catalysed by 3-deoxy-7-phosphoheptulonate synthase: aroF (NOS3756_14270); 3-deoxy-7-phosphoheptulonate synthase: NOS3756_02510, ccmA (NOS3756_17810), NOS3756_52070.
Step 2: 2-Dehydro-3-deoxy-D-arabino-heptonate 7-phosphate => 3-Dehydroquinate. 2-Dehydro-3-deoxy-D-arabino-heptonate 7-phosphate <=> 3-Dehydroquinate + Orthophosphate (R03083, EC 4.2.3.4). Catalysed by 3-dehydroquinate synthase: aroB_1 (NOS3756_17890), aroB_2 (NOS3756_21630).
Step 3: 3-Dehydroquinate => 3-Dehydroshikimate. 3-Dehydroquinate <=> 3-Dehydroshikimate + H2O (R03084, EC 4.2.1.10). Catalysed by 3-dehydroquinate dehydratase II: NOS3756_02200.
Step 4: 3-Dehydroshikimate => Shikimate. Reaction R02413. No gene is listed for this step.
Step 5: Shikimate => Shikimate 3-phosphate. ATP + Shikimate <=> ADP + Shikimate 3-phosphate (R02412, EC 2.7.1.71). Catalysed by shikimate kinase: NOS3756_44380.
Step 6: Shikimate 3-phosphate => 5-O-(1-Carboxyvinyl)-3-phosphoshikimate. Phosphoenolpyruvate + Shikimate 3-phosphate <=> Orthophosphate + 5-O-(1-Carboxyvinyl)-3-phosphoshikimate (R03460, EC 2.5.1.19). Catalysed by 3-phosphoshikimate 1-carboxyvinyltransferase: NOS3756_44530.
Step 7: 5-O-(1-Carboxyvinyl)-3-phosphoshikimate => Chorismate. 5-O-(1-Carboxyvinyl)-3-phosphoshikimate <=> Chorismate + Orthophosphate (R01714, EC 4.2.3.5). Catalysed by chorismate synthase: NOS3756_13110.

Phenylalanine biosynthesis, chorismate => phenylpyruvate => phenylalanine (module M00024, partly present)
Step 1: Chorismate <=> Prephenate (R01715, EC 5.4.99.5). Catalysed by chorismate mutase: NOS3756_19340; chorismate mutase / prephenate dehydrogenase: NOS3756_17910.
Step 2: Prephenate => Phenylpyruvate. Prephenate <=> Phenylpyruvate + H2O + CO2 (R01373, EC 4.2.1.51). Catalysed by prephenate dehydratase: NOS3756_08690.
Step 3: Phenylpyruvate => L-Phenylalanine. L-Phenylalanine + 2-Oxoglutarate <=> Phenylpyruvate + L-Glutamate (R00694, EC 2.6.1.1, 2.6.1.9). Catalysed by aspartate aminotransferase: NOS3756_29940; histidinol-phosphate aminotransferase: NOS3756_16100, NOS3756_34140.

Tyrosine biosynthesis, chorismate => HPP => tyrosine (module M00025, partly present)
Step 1: Chorismate => Prephenate. Reaction R01715 (NOS3756_19340, NOS3756_17910), as in step 1 of module M00024.
Step 2: Prephenate => 3-(4-Hydroxyphenyl)pyruvate. Prephenate + NAD+ <=> 3-(4-Hydroxyphenyl)pyruvate + CO2 + NADH + H+ (R01728, EC 1.3.1.12). Catalysed by chorismate mutase / prephenate dehydrogenase: NOS3756_17910.
Step 3: 3-(4-Hydroxyphenyl)pyruvate => L-Tyrosine. L-Tyrosine + 2-Oxoglutarate <=> 3-(4-Hydroxyphenyl)pyruvate + L-Glutamate (R00734, EC 2.6.1.1, 2.6.1.9). Catalysed by aspartate aminotransferase: NOS3756_29940; histidinol-phosphate aminotransferase: NOS3756_16100, NOS3756_34140.

Isoleucine biosynthesis, pyruvate => 2-oxobutanoate (module M00535, partly present)
Step 1: Pyruvate => (R)-2-Methylmalate. Reaction R07399. No gene is listed for this step.
Step 2: (R)-2-Methylmalate => 2-Methylmaleate. (R)-2-Methylmalate <=> 2-Methylmaleate + H2O (R03896, EC 4.2.1.35). Catalysed by 3-isopropylmalate/(R)-2-methylmalate dehydratase large subunit: NOS3756_34180; 3-isopropylmalate/(R)-2-methylmalate dehydratase small subunit: leuD (NOS3756_34170).
Step 3: 2-Methylmaleate => D-erythro-3-Methylmalate. 2-Methylmaleate + H2O <=> D-erythro-3-Methylmalate (R03898, EC 4.2.1.35). Catalysed by 3-isopropylmalate/(R)-2-methylmalate dehydratase large subunit: NOS3756_34180; 3-isopropylmalate/(R)-2-methylmalate dehydratase small subunit: leuD.
Step 4: D-erythro-3-Methylmalate => 2-Oxobutanoate. 2-Oxobutanoate + CO2 + NADH + H+ <=> D-erythro-3-Methylmalate + NAD+ (R00994, EC 1.1.1.85). Catalysed by 3-isopropylmalate dehydrogenase: NOS3756_25650.

Serine biosynthesis, glycerate-3P => serine (module M00020, partly present)
Step 1: 3-Phospho-D-glycerate <=> 3-Phosphonooxypyruvate. 3-Phospho-D-glycerate + NAD+ <=> 3-Phosphonooxypyruvate + NADH + H+ (R01513, EC 1.1.1.95). Catalysed by D-3-phosphoglycerate dehydrogenase / 2-oxoglutarate reductase: NOS3756_54110.
Step 2: 3-Phosphonooxypyruvate <=> O-Phospho-L-serine. O-Phospho-L-serine + 2-Oxoglutarate <=> 3-Phosphonooxypyruvate + L-Glutamate (R04173, EC 2.6.1.52). Catalysed by phosphoserine aminotransferase: NOS3756_36340.
Step 3: O-Phospho-L-serine => L-Serine. Reaction R00582. No gene is listed for this step.

Formaldehyde assimilation, ribulose monophosphate pathway (module M00345, partly present)
Step 1: D-Ribulose 5-phosphate + Formaldehyde <=> D-arabino-Hex-3-ulose 6-phosphate. Reaction R05338. No gene is listed for this step.
Step 2: D-arabino-Hex-3-ulose 6-phosphate <=> D-Fructose 6-phosphate. Reaction R05339. No gene is listed for this step.
Step 3: D-Fructose 6-phosphate <=> D-Fructose 1,6-bisphosphate. ATP + D-Fructose 6-phosphate <=> ADP + D-Fructose 1,6-bisphosphate (R00756, EC 2.7.1.11). Catalysed by ATP-dependent phosphofructokinase / diphosphate-dependent phosphofructokinase: pfkA (NOS3756_28180).
Step 4: D-Fructose 1,6-bisphosphate <=> D-Glyceraldehyde 3-phosphate. D-Fructose 1,6-bisphosphate <=> Glycerone phosphate + D-Glyceraldehyde 3-phosphate (R01068, EC 4.1.2.13). Catalysed by fructose-bisphosphate aldolase, class II: fda (NOS3756_08310); fructose-bisphosphate aldolase, class I: NOS3756_00750.

Further reactions
N-Succinyl-2-L-amino-6-oxoheptanedioate => N-Succinyl-LL-2,6-diaminoheptanedioate. N-Succinyl-LL-2,6-diaminoheptanedioate + 2-Oxoglutarate <=> N-Succinyl-2-L-amino-6-oxoheptanedioate + L-Glutamate (R04475, EC 2.6.1.17). Catalysed by acetylornithine/N-succinyldiaminopimelate aminotransferase: NOS3756_48720.
L-Homocysteine => L-Methionine. 5-Methyltetrahydrofolate + L-Homocysteine <=> Tetrahydrofolate + L-Methionine (R00946, EC 2.1.1.13). Catalysed by 5-methyltetrahydrofolate--homocysteine methyltransferase: NOS3756_20250.
L-Threonine => 2-Oxobutanoate. L-Threonine <=> 2-Oxobutanoate + Ammonia (R00996, EC 4.3.1.19). Catalysed by threonine dehydratase: NOS3756_22710.
L-Methionine => S-Adenosyl-L-methionine. Orthophosphate + Diphosphate + S-Adenosyl-L-methionine <=> ATP + L-Methionine + H2O (R00177, EC 2.5.1.6). Catalysed by S-adenosylmethionine synthetase: NOS3756_05820, NOS3756_31850.
L-Arogenate => L-Phenylalanine. L-Arogenate <=> L-Phenylalanine + H2O + CO2 (R00691, EC 4.2.1.51). Catalysed by prephenate dehydratase: NOS3756_08690.
D-Ribose 5-phosphate => 5-Phospho-alpha-D-ribose 1-diphosphate. ATP + D-Ribose 5-phosphate <=> AMP + 5-Phospho-alpha-D-ribose 1-diphosphate (R01049, EC 2.7.6.1). Catalysed by ribose-phosphate pyrophosphokinase: NOS3756_06950.
L-Aspartate 4-semialdehyde => L-2,4-Diaminobutanoate. L-Glutamate + L-Aspartate 4-semialdehyde <=> 2-Oxoglutarate + L-2,4-Diaminobutanoate (R06977, EC 2.6.1.76). Catalysed by diaminobutyrate-2-oxoglutarate transaminase: NOS3756_36280.
3-Methyl-2-oxobutanoic acid => alpha-Isopropylmalate. alpha-Isopropylmalate + CoA <=> Acetyl-CoA + 3-Methyl-2-oxobutanoic acid + H2O (R01213, EC 2.3.3.13). Catalysed by 2-isopropylmalate synthase: NOS3756_10080, NOS3756_27180, NOS3756_31300.
alpha-Isopropylmalate => (2R,3S)-3-Isopropylmalate. (2R,3S)-3-Isopropylmalate <=> alpha-Isopropylmalate (R10170, EC 4.2.1.33). Catalysed by 3-isopropylmalate/(R)-2-methylmalate dehydratase large subunit: NOS3756_34180; 3-isopropylmalate/(R)-2-methylmalate dehydratase small subunit: leuD.
(2R,3S)-3-Isopropylmalate => 4-Methyl-2-oxopentanoate. (2R,3S)-3-Isopropylmalate + NAD+ <=> 4-Methyl-2-oxopentanoate + CO2 + NADH + H+ (R10052, EC 1.1.1.85). Catalysed by 3-isopropylmalate dehydrogenase: NOS3756_25650.
L-Aspartate <=> Oxaloacetate. L-Aspartate + 2-Oxoglutarate <=> Oxaloacetate + L-Glutamate (R00355, EC 2.6.1.1). Catalysed by aspartate aminotransferase: NOS3756_29940.
L-Glutamate => L-Glutamine. ATP + L-Glutamate + Ammonia <=> ADP + Orthophosphate + L-Glutamine (R00253, EC 6.3.1.2). Catalysed by glutamine synthetase: NOS3756_26220.
L-Threonine <=> Glycine. L-Threonine <=> Glycine + Acetaldehyde (R00751, EC 4.1.2.48). Catalysed by threonine aldolase: NOS3756_37470.
Glycine <=> L-Serine. 5,10-Methylenetetrahydrofolate + Glycine + H2O <=> Tetrahydrofolate + L-Serine (R00945, EC 2.1.2.1). Catalysed by glycine hydroxymethyltransferase: NOS3756_50450.
L-Serine => Pyruvate. L-Serine <=> Pyruvate + Ammonia (R00220, EC 4.3.1.19). Catalysed by threonine dehydratase: NOS3756_22710.
(S)-1-Pyrroline-5-carboxylate => L-Proline. L-Proline + NAD+ <=> (S)-1-Pyrroline-5-carboxylate + NADH + H+ (R01248, EC 1.5.1.2). Catalysed by pyrroline-5-carboxylate reductase: NOS3756_24870, NOS3756_40610.
O-Phospho-L-serine => L-Cysteine. O-Phospho-L-serine + Hydrogen sulfide <=> L-Cysteine + Orthophosphate (R07274, EC 2.5.1.47). Catalysed by cysteine synthase: NOS3756_32190, NOS3756_46670, NOS3756_47210.
L-Histidinol => L-Histidine. L-Histidinol + 2 NAD+ + H2O <=> L-Histidine + 2 NADH + 2 H+ (R01158, EC 1.1.1.23). Catalysed by histidinol dehydrogenase: hisD, NOS3756_32120.

Modules complete in this genome
Lysine biosynthesis, DAP aminotransferase pathway, aspartate => lysine (M00527)
Cysteine biosynthesis, serine => cysteine (M00021)
Tryptophan biosynthesis, chorismate => tryptophan (M00023)
Ornithine biosynthesis, glutamate => ornithine (M00028)
Citrate cycle, first carbon oxidation, oxaloacetate => 2-oxoglutarate (M00010)
Glycolysis, core module involving three-carbon compounds (M00002)
PRPP biosynthesis, ribose-5P => PRPP (M00005)
Pentose phosphate pathway, non-oxidative phase, fructose-6P => ribose-5P (M00007)
Proline biosynthesis, glutamate => proline (M00015)
Threonine biosynthesis, aspartate => homoserine => threonine (M00018)
Leucine biosynthesis, 2-oxoisovalerate => 2-oxoisocaproate (M00432)
Arginine biosynthesis, ornithine => arginine (M00844)
